Cardiolipin Biosynthesis CL(18:4(6Z,9Z,12Z,15Z)/18:2(9Z,12Z)/20:4(5Z,8Z,11Z,14Z)/22:5(7Z,10Z,13Z,16Z,19Z)) (SMP0660548)

Organism: Rattus norvegicus
Category: Metabolite Pathway / Metabolic

Summary:
Cardiolipin (CL) is an important component of the inner mitochondrial membrane where it constitutes about 20% of the total lipid composition. It is essential for the optimal function of numerous enzymes that are involved in mitochondrial energy metabolism (Wikipedia). Cardiolipin biosynthesis occurs mainly in the mitochondria, but there also exists an alternative synthesis route for CDP-diacylglycerol that takes place in the endoplasmic reticulum. This second route may supplement this pathway. All membrane-localized enzymes are coloured dark green in the image. First, dihydroxyacetone phosphate (or glycerone phosphate) from glycolysis is used by the cytosolic enzyme glycerol-3-phosphate dehydrogenase [NAD(+)] to synthesize sn-glycerol 3-phosphate. Second, the mitochondrial outer membrane enzyme glycerol-3-phosphate acyltransferase esterifies an acyl-group to the sn-1 position of sn-glycerol 3-phosphate to form 1-acyl-sn-glycerol 3-phosphate (lysophosphatidic acid or LPA). Third, the enzyme 1-acyl-sn-glycerol-3-phosphate acyltransferase converts LPA into phosphatidic acid (PA or 1,2-diacyl-sn-glycerol 3-phosphate) by esterifying an acyl-group to the sn-2 position of the glycerol backbone. PA is then transferred to the inner mitochondrial membrane to continue cardiolipin synthesis. Fourth, magnesium-dependent phosphatidate cytidylyltransferase catalyzes the conversion of PA into CDP-diacylglycerol. Fifth, CDP-diacylglycerol--glycerol-3-phosphate 3-phosphatidyltransferase synthesizes phosphatidylglycerophosphate (PGP). Sixth, phosphatidylglycerophosphatase and protein-tyrosine phosphatase dephosphorylates PGP to form phosphatidylglycerol (PG). Last, cardiolipin synthase catalyzes the synthesis of cardiolipin by transferring a phosphatidyl group from a second CDP-diacylglycerol to PG. It requires a divalent metal cation cofactor.

References:
PMID 15057822, PMID 22673903, PMID 15489334, PMID 15632090